One subsystem of . (ModelSEED/MicrobiomeNotebooks), a genome-scale metabolic model of Blautia hansenii DSM 20583: 16 reactions and 9 genes.
The model file names no subsystems; reactions are grouped by the subsystem or pathway that their identifiers have in BiGG, VMH, KEGG or MetaCyc, so a group may be only a fragment of its pathway.

- 2-Oxoglutarate + L-histidinol-phosphate <=> L-Glutamate + imidazole acetol-phosphate in the cytosol. 5-Amino-2-oxopentanoate:2-oxoglutarate aminotransferase (EC 2.6.1.9), encoded by KPMKPI_00465.
- L-Glutamate + Formamide => H2O + N-Formimino-L-glutamate in the cytosol. N-Formimino-L-glutamate formiminohydrolase (EC 3.5.3.8), encoded by KPMKPI_06785.
- L-Glutamate + 5-Formiminotetrahydrofolate <=> Tetrahydrofolate + N-Formimino-L-glutamate in the cytosol. 5-Formiminotetrahydrofolate:L-glutamate N-formiminotransferase (EC 2.1.2.5), encoded by KPMKPI_11285 or KPMKPI_11285.
- H2O + L-histidinol-phosphate => Phosphate + L-Histidinol in the cytosol. L-Histidinol-phosphate phosphohydrolase (EC 3.1.3.15), encoded by KPMKPI_10495.
- NAD + L-Histidinol => L-Histidinal + NADH + H+ in the cytosol. L-Histidinol:NAD+ oxidoreductase (EC 1.1.1.23), no gene assigned.
- H2O + NAD + L-Histidinal => NADH + 2 H+ + L-Histidine in the cytosol. L-Histidinal:NAD+ oxidoreductase (EC 1.1.1.23), no gene assigned.
- L-Histidine => NH3 + Urocanate in the cytosol. L-histidine ammonia-lyase (urocanate-forming) (EC 4.3.1.3), encoded by KPMKPI_02285 or KPMKPI_04630.
- H+ + 4-Imidazolone-5-propanoate <=> H2O + Urocanate in the cytosol. 4,5-Dihydro-4-oxo-5-imidazolepropanoate hydro-lyase (EC 4.2.1.49), encoded by KPMKPI_11295.
- H2O + H+ + 4-Imidazolone-5-propanoate => N-Formimino-L-glutamate in the cytosol. 4-imidazolone-5-propanoate amidohydrolase (EC 3.5.2.7), encoded by KPMKPI_11290.
- H2O + NAD + Imidazole acetaldehyde => NADH + 2 H+ + 4-Imidazoleacetate in the cytosol. Imidazole acetaldehyde:NAD+ oxidoreductase (EC 1.2.1.3), encoded by KPMKPI_11040.
- ATP + PRPP => Phosphoribosyl-ATP + PPi + H+ in the cytosol. 1-(5-phospho-D-ribosyl)-ATP:diphosphate phospho-alpha-D-ribosyl-transferase (EC 2.4.2.17), no gene assigned.
- H2O + Phosphoribosyl-ATP => PPi + 2 H+ + Phosphoribosyl-AMP in the cytosol. Phosphoribosyl-ATP pyrophosphohydrolase (EC 3.6.1.31), no gene assigned.
- Phosphoribosyl-AMP + H2O => phosphoribosylformiminoaicar-phosphate in the cytosol. 1-(5-phospho-D-ribosyl)-AMP 1,6-hydrolase (EC 3.5.4.19), no gene assigned.
- H+ + phosphoribosylformiminoaicar-phosphate => phosphoribulosylformimino-AICAR-phosphate in the cytosol. N-(5'-Phospho-D-ribosylformimino)-5-amino-1- (5''-phospho-D-ribosyl)-4-imidazolecarboxamide ketol-isomerase (EC 5.3.1.16), no gene assigned.
- L-Glutamine + phosphoribulosylformimino-AICAR-phosphate => D-erythro-imidazol-glycerol-phosphate + L-Glutamate + 2 H+ + AICAR in the cytosol. Imidazole-glycerol-3-phosphate synthase (EC 2.4.2.-, 4.1.3.-, 4.3.2.10), no gene assigned.
- D-erythro-imidazol-glycerol-phosphate => H2O + imidazole acetol-phosphate in the cytosol. D-erythro-1-(Imidazol-4-yl)glycerol 3-phosphate hydro-lyase (EC 4.2.1.19), no gene assigned.

Subsystem: Histidine metabolism